A KEGG organism pathway
Organism: Staphylococcus aureus subsp. aureus ED133 (Prokaryotes > Bacteria > Bacilli > Staphylococcus)
The steps and any description are KEGG's general ones. This genome's genes are matched to them by orthology.

Reaction sequence 1
1. Acetyl-CoA <=> Acetyl phosphate. Acetyl-CoA + Orthophosphate <=> CoA + Acetyl phosphate (R00230, EC 2.3.1.8). Catalysed by phosphate acetyltransferase: pta (SAOV_0622).
2. Acetyl phosphate <=> Acetate. ATP + Acetate <=> ADP + Acetyl phosphate (R00315, EC 2.7.2.1). Catalysed by acetate kinase: ackA (SAOV_1698).

Reaction sequence 2 (genes listed for only part of it)
1. Acetyl-CoA => Pyruvate. 2 Reduced ferredoxin + Acetyl-CoA + CO2 + 2 H+ <=> 2 Oxidized ferredoxin + Pyruvate + CoA (R01196, EC 1.2.7.11). Catalysed by 2-oxoglutarate/2-oxoacid ferredoxin oxidoreductase subunit alpha: SAOV_1291; 2-oxoglutarate/2-oxoacid ferredoxin oxidoreductase subunit beta: SAOV_1292.
2. Pyruvate => Phosphoenolpyruvate. Reaction R00199 or R00206. No gene is listed for this step.
3. Phosphoenolpyruvate => Oxaloacetate. Reaction R00345. No gene is listed for this step.
Alternative to steps 2-3: Pyruvate => Oxaloacetate. ATP + Pyruvate + HCO3- <=> ADP + Orthophosphate + Oxaloacetate (R00344, EC 6.4.1.1). Catalysed by pyruvate carboxylase: SAOV_1056.
4. Oxaloacetate => (S)-Malate. Reaction R00342. No gene is listed for this step.
5. (S)-Malate <=> Fumarate. (S)-Malate <=> Fumarate + H2O (R01082, EC 4.2.1.2). Catalysed by fumarate hydratase, class II: citG (SAOV_1848).
6. Fumarate <=> Succinate. Quinone + Succinate <=> Hydroquinone + Fumarate (R02164, EC 1.3.5.1). Catalysed by succinate dehydrogenase flavoprotein subunit: SAOV_1145; succinate dehydrogenase iron-sulfur subunit: SAOV_1146; succinate dehydrogenase cytochrome b subunit: SAOV_1144.
7. Succinate => Succinyl-CoA. ATP + Succinate + CoA <=> ADP + Orthophosphate + Succinyl-CoA (R00405, EC 6.2.1.5). Catalysed by succinyl-CoA synthetase alpha subunit: SAOV_1249; succinyl-CoA synthetase beta subunit: SAOV_1248.
8. Succinyl-CoA => 2-Oxoglutarate. 2 Reduced ferredoxin + Succinyl-CoA + CO2 + 2 H+ <=> 2 Oxidized ferredoxin + 2-Oxoglutarate + CoA (R01197, EC 1.2.7.11, 1.2.7.3). Catalysed by 2-oxoglutarate/2-oxoacid ferredoxin oxidoreductase subunit alpha: SAOV_1291; 2-oxoglutarate/2-oxoacid ferredoxin oxidoreductase subunit beta: SAOV_1292.
9. 2-Oxoglutarate => Isocitrate. Isocitrate + NADP+ <=> 2-Oxoglutarate + CO2 + NADPH + H+ (R00267, EC 1.1.1.42). Catalysed by isocitrate dehydrogenase: citC (SAOV_1682).
10. Isocitrate => cis-Aconitate. Isocitrate <=> cis-Aconitate + H2O (R01900, EC 4.2.1.3). Catalysed by aconitate hydratase A / 2-methylisocitrate dehydratase: SAOV_1362.
11. cis-Aconitate => Citrate. Citrate <=> cis-Aconitate + H2O (R01325, EC 4.2.1.3). Catalysed by aconitate hydratase A / 2-methylisocitrate dehydratase: SAOV_1362.
12. Citrate => (3S)-Citryl-CoA. Reaction R01322. No gene is listed for this step.
13. (3S)-Citryl-CoA => Oxaloacetate + Acetyl-CoA. Reaction R00354. No gene is listed for this step.

Further reactions
Acetyl-CoA => Malonyl-CoA. ATP + Acetyl-CoA + HCO3- <=> ADP + Orthophosphate + Malonyl-CoA (R00742, EC 6.4.1.2). Catalysed by acetyl-CoA carboxylase, biotin carboxylase subunit: SAOV_1527, accC_1 (SAOV_1604); acetyl-CoA carboxylase carboxyl transferase subunit alpha: accA (SAOV_1687); acetyl-CoA carboxylase carboxyl transferase subunit beta: accD (SAOV_1688); acetyl-CoA carboxylase biotin carboxyl carrier protein: accB (SAOV_1528), accB_1 (SAOV_1605).
Acetoacetyl-CoA => Acetyl-CoA. 2 Acetyl-CoA <=> CoA + Acetoacetyl-CoA (R00238, EC 2.3.1.9). Catalysed by acetyl-CoA C-acetyltransferase: SAOV_0378, SAOV_0610.
Formate + Tetrahydrofolate => 10-Formyltetrahydrofolate. Tetrahydrofolate + Formate + ATP <=> ADP + Orthophosphate + 10-Formyltetrahydrofolate (R00943, EC 6.3.4.3). Catalysed by formate--tetrahydrofolate ligase: SAOV_1718.
10-Formyltetrahydrofolate => 5,10-Methenyltetrahydrofolate. 5,10-Methenyltetrahydrofolate + H2O <=> 10-Formyltetrahydrofolate + H+ (R01655, EC 3.5.4.9). Catalysed by methylenetetrahydrofolate dehydrogenase (NADP+) / methenyltetrahydrofolate cyclohydrolase: SAOV_1009c.
5,10-Methenyltetrahydrofolate => 5,10-Methylenetetrahydrofolate. 5,10-Methylenetetrahydrofolate + NADP+ <=> 5,10-Methenyltetrahydrofolate + NADPH (R01220, EC 1.5.1.5). Catalysed by methylenetetrahydrofolate dehydrogenase (NADP+) / methenyltetrahydrofolate cyclohydrolase: SAOV_1009c.
Acetate => Acetyl-CoA. ATP + Acetate + CoA <=> AMP + Diphosphate + Acetyl-CoA (R00235, EC 6.2.1.1). Catalysed by acetyl-CoA synthetase: SAOV_1719, SAOV_2653c.

This pathway is Carbon fixation pathways in prokaryotes - Staphylococcus aureus subsp. aureus ED133.
KEGG pathway sue00720
Class: Metabolism > Energy metabolism

Modules complete in this genome
Phosphate acetyltransferase-acetate kinase pathway, acetyl-CoA => acetate (M00579)
